Purine catabolism in Homo sapiens
Subsystem of model (MSBIDynamics/HMPV-Host-VBOF), a genome-scale metabolic model of Homo sapiens. It holds 3 reactions and 1 gene.
The model file names no subsystems; reactions are grouped by the subsystem or pathway that their identifiers have in BiGG, VMH, KEGG or MetaCyc, so a group may be only a fragment of its pathway.

reaction | equation | compartment | EC | gene rule | PMID
XAO2x: Xanthine oxidase | H2O + Hypoxanthine + O2 → Hydrogen peroxide + Xanthine | peroxisome/glyoxysome | 1.17.3.2 | XDH | -
XANDp: Xanthine dehydrogenase, peroxisomal | H2O + Nicotinamide adenine dinucleotide + Xanthine → H+ + Nicotinamide adenine dinucleotide - reduced + Urate | peroxisome/glyoxysome | 1.17.1.4 | XDH | -
XAOx: Xanthine  oxidase,peroxisomal | H2O + O2 + Xanthine → Hydrogen peroxide + Urate | peroxisome/glyoxysome | 1.17.3.2 | XDH | -